Pathway: Nucleotide metabolism - Geobacillus stearothermophilus
KEGG pathway gse01232
Organism: Geobacillus stearothermophilus (Prokaryotes > Bacteria > Bacilli > Geobacillus)
The steps and any description are KEGG's general ones. This genome's genes are matched to them by orthology.
Class: Pathway map

## Deoxyribonucleotide biosynthesis, ADP/GDP/CDP/UDP => dATP/dGTP/dCTP/dUTP (module M00053, complete in this genome)
Step 1: ADP => dADP. dADP + Thioredoxin disulfide + H2O <=> Thioredoxin + ADP (R02017, EC 1.17.4.1). Catalysed by ribonucleoside-diphosphate reductase alpha chain: GT50_14180, GT50_14790; ribonucleoside-diphosphate reductase beta chain: GT50_05355, GT50_14185.
Step 2: dADP <=> dATP. ATP + dADP <=> ADP + dATP (R01137, EC 2.7.4.6). Catalysed by nucleoside-diphosphate kinase: GT50_16140.
Step 3: New starting compound: GDP => dGDP. dGDP + Thioredoxin disulfide + H2O <=> GDP + Thioredoxin (R02019, EC 1.17.4.1). Catalysed by ribonucleoside-diphosphate reductase alpha chain: GT50_14180, GT50_14790; ribonucleoside-diphosphate reductase beta chain: GT50_05355, GT50_14185.
Step 4: dGDP <=> dGTP. ATP + dGDP <=> ADP + dGTP (R01857, EC 2.7.4.6). Catalysed by nucleoside-diphosphate kinase: GT50_16140.
Step 5: New starting compound: CDP => dCDP. dCDP + Thioredoxin disulfide + H2O <=> Thioredoxin + CDP (R02024, EC 1.17.4.1). Catalysed by ribonucleoside-diphosphate reductase alpha chain: GT50_14180, GT50_14790; ribonucleoside-diphosphate reductase beta chain: GT50_05355, GT50_14185.
Step 6: dCDP <=> dCTP. ATP + dCDP <=> ADP + dCTP (R02326, EC 2.7.4.6). Catalysed by nucleoside-diphosphate kinase: GT50_16140.
Step 7: New starting compound: UDP <=> dUDP. dUDP + Thioredoxin disulfide + H2O <=> Thioredoxin + UDP (R02018, EC 1.17.4.1). Catalysed by ribonucleoside-diphosphate reductase alpha chain: GT50_14180, GT50_14790; ribonucleoside-diphosphate reductase beta chain: GT50_05355, GT50_14185.
Step 8: dUDP <=> dUTP. ATP + dUDP <=> ADP + dUTP (R02331, EC 2.7.4.6). Catalysed by nucleoside-diphosphate kinase: GT50_16140.

## Guanine ribonucleotide biosynthesis, IMP => GDP,GTP (module M00050, complete in this genome)
Step 1: IMP => Xanthosine 5'-phosphate. IMP + NAD+ + H2O <=> Xanthosine 5'-phosphate + NADH + H+ (R01130, EC 1.1.1.205). Catalysed by IMP dehydrogenase: GT50_09370.
Step 2: Xanthosine 5'-phosphate => GMP. ATP + Xanthosine 5'-phosphate + Ammonia <=> AMP + Diphosphate + GMP (R01230, EC 6.3.5.2). Catalysed by GMP synthase (glutamine-hydrolysing): GT50_10865. Alternatively: ATP + Xanthosine 5'-phosphate + L-Glutamine + H2O <=> AMP + Diphosphate + GMP + L-Glutamate (R01231, EC 6.3.5.2). Catalysed by GMP synthase (glutamine-hydrolysing): GT50_10865.
Step 3: GMP <=> GDP. ATP + GMP <=> ADP + GDP (R00332, EC 2.7.4.8). Catalysed by guanylate kinase: GT50_02695.
Step 4: GDP <=> GTP. ATP + GDP <=> ADP + GTP (R00330, EC 2.7.4.6). Catalysed by nucleoside-diphosphate kinase: GT50_16140.

## Pyrimidine ribonucleotide biosynthesis, UMP => UDP/UTP,CDP/CTP (module M00052, complete in this genome)
Step 1: UMP <=> UDP. ATP + UMP <=> ADP + UDP (R00158, EC 2.7.4.22). Catalysed by uridylate kinase: pyrH (GT50_02260).
Step 2: UDP <=> UTP. ATP + UDP <=> ADP + UTP (R00156, EC 2.7.4.6). Catalysed by nucleoside-diphosphate kinase: GT50_16140.
Step 3: UTP => CTP. ATP + UTP + Ammonia <=> ADP + Orthophosphate + CTP (R00571, EC 6.3.4.2). Catalysed by CTP synthase: GT50_08690. Alternatively: ATP + UTP + L-Glutamine + H2O <=> ADP + Orthophosphate + CTP + L-Glutamate (R00573, EC 6.3.4.2). Catalysed by CTP synthase: GT50_08690.
Step 4: CTP <=> CDP. ATP + CDP <=> ADP + CTP (R00570, EC 2.7.4.6). Catalysed by nucleoside-diphosphate kinase: GT50_16140.

## Adenine ribonucleotide biosynthesis, IMP => ADP,ATP (module M00049, complete in this genome)
Step 1: IMP => N6-(1,2-Dicarboxyethyl)-AMP. GTP + IMP + L-Aspartate <=> GDP + Orthophosphate + N6-(1,2-Dicarboxyethyl)-AMP (R01135, EC 6.3.4.4). Catalysed by adenylosuccinate synthase: GT50_09155.
Step 2: N6-(1,2-Dicarboxyethyl)-AMP => AMP. N6-(1,2-Dicarboxyethyl)-AMP <=> Fumarate + AMP (R01083, EC 4.3.2.2). Catalysed by adenylosuccinate lyase: GT50_10950.
Step 3: AMP <=> ADP. ATP + AMP <=> 2 ADP (R00127, EC 2.7.4.3). Catalysed by adenylate kinase: GT50_10130.
Step 4: ADP <=> ATP. ATP + NDP <=> ADP + Nucleoside triphosphate (R00331, EC 2.7.4.6). Catalysed by nucleoside-diphosphate kinase: GT50_16140.

## Pyrimidine deoxyribonucleotide biosynthesis, UDP => dTTP (module M00938, partly present)
Step 1: UDP <=> dUDP. Reaction R02018 (GT50_14180, GT50_14790, GT50_05355, GT50_14185), as in step 7 of module M00053.
Step 2: dUDP <=> dUTP. Reaction R02331 (GT50_16140), as in step 8 of module M00053.
Step 3: dUTP => dUMP. Reaction R02100. No gene is listed for this step.
Step 4: dUMP => dTMP. dUMP + 5,10-Methylenetetrahydrofolate <=> Dihydrofolate + dTMP (R02101, EC 2.1.1.45). Catalysed by thymidylate synthase: GT50_18065.
Step 5: dTMP => dTDP. ATP + dTMP <=> ADP + dTDP (R02094, EC 2.7.4.9). Catalysed by dTMP kinase: GT50_09485.
Step 6: dTDP <=> dTTP. ATP + dTDP <=> ADP + dTTP (R02093, EC 2.7.4.6). Catalysed by nucleoside-diphosphate kinase: GT50_16140.

## Adenine ribonucleotide degradation, AMP => Urate (module M00958, partly present)
Step 1: AMP => IMP. Reaction R00181. No gene is listed for this step.
Step 2: IMP => Inosine. IMP + H2O <=> Inosine + Orthophosphate (R01126, EC 3.1.3.5). Catalysed by 5'-nucleotidase: GT50_06585, GT50_17955.
Step 3: From the substrate of step 1: AMP => Adenosine. AMP + H2O <=> Adenosine + Orthophosphate (R00183, EC 3.1.3.5). Catalysed by 5'-nucleotidase: GT50_06585, GT50_17955.
Step 4: Adenosine => Inosine. Adenosine + H2O <=> Inosine + Ammonia (R01560, EC 3.5.4.4). Catalysed by purine-nucleoside/S-methyl-5'-thioadenosine phosphorylase / adenosine deaminase: GT50_02955.
Step 5: Inosine <=> Hypoxanthine. Inosine + Orthophosphate <=> Hypoxanthine + alpha-D-Ribose 1-phosphate (R01863, EC 2.4.2.1). Catalysed by purine-nucleoside phosphorylase: GT50_15580; purine-nucleoside phosphorylase: GT50_19015; purine-nucleoside/S-methyl-5'-thioadenosine phosphorylase / adenosine deaminase: GT50_02955.
Step 6: Hypoxanthine => Xanthine. Reaction R01768 or R01769. No gene is listed for this step.
Step 7: Xanthine => Urate. Reaction R02103 or R02107. No gene is listed for this step.

## Guanine ribonucleotide degradation, GMP => Urate (module M00959, partly present)
Step 1: GMP => Guanosine. GMP + H2O <=> Guanosine + Orthophosphate (R01227, EC 3.1.3.5). Catalysed by 5'-nucleotidase: GT50_06585, GT50_17955.
Step 2: Guanosine <=> Guanine. Guanosine + Orthophosphate <=> Guanine + alpha-D-Ribose 1-phosphate (R02147, EC 2.4.2.1). Catalysed by purine-nucleoside phosphorylase: GT50_15580; purine-nucleoside phosphorylase: GT50_19015; purine-nucleoside/S-methyl-5'-thioadenosine phosphorylase / adenosine deaminase: GT50_02955.
Step 3: Guanine => Xanthine. Reaction R01676. No gene is listed for this step.
Step 4: Xanthine => Urate. Reaction R02103 or R02107. No gene is listed for this step.

## Further reactions
Adenine <=> AMP. AMP + Diphosphate <=> Adenine + 5-Phospho-alpha-D-ribose 1-diphosphate (R00190, EC 2.4.2.7). Catalysed by adenine phosphoribosyltransferase: GT50_04330.
Adenine => Hypoxanthine. Adenine + H2O <=> Hypoxanthine + Ammonia (R01244, EC 3.5.4.2). Catalysed by adenine deaminase: GT50_11010, GT50_16875.
Hypoxanthine => IMP. IMP + Diphosphate <=> Hypoxanthine + 5-Phospho-alpha-D-ribose 1-diphosphate (R01132, EC 2.4.2.8). Catalysed by hypoxanthine phosphoribosyltransferase: GT50_09705.
dGMP => Deoxyguanosine. dGMP + H2O <=> Deoxyguanosine + Orthophosphate (R01968, EC 3.1.3.5). Catalysed by 5'-nucleotidase: GT50_06585, GT50_17955.
Deoxyguanosine <=> Guanine. Deoxyguanosine + Orthophosphate <=> Guanine + 2-Deoxy-D-ribose 1-phosphate (R01969, EC 2.4.2.1). Catalysed by purine-nucleoside phosphorylase: GT50_15580; purine-nucleoside phosphorylase: GT50_19015.
Guanine => GMP. GMP + Diphosphate <=> Guanine + 5-Phospho-alpha-D-ribose 1-diphosphate (R01229, EC 2.4.2.22, 2.4.2.8). Catalysed by hypoxanthine phosphoribosyltransferase: GT50_09705; xanthine phosphoribosyltransferase: GT50_19205.
dGMP <=> dGDP. ATP + dGMP <=> ADP + dGDP (R02090, EC 2.7.4.8). Catalysed by guanylate kinase: GT50_02695.
Uracil => UMP. UMP + Diphosphate <=> Uracil + 5-Phospho-alpha-D-ribose 1-diphosphate (R00966, EC 2.4.2.9). Catalysed by uracil phosphoribosyltransferase: upp (GT50_08565); pyrimidine operon attenuation protein / uracil phosphoribosyltransferase: GT50_02910.
UMP => Uridine. UMP + H2O <=> Uridine + Orthophosphate (R00963, EC 3.1.3.5, 3.1.3.-). Catalysed by 5'-nucleotidase: GT50_06585, GT50_17955; pyrimidine 5'-nucleotidase: GT50_03620.
Uridine => UMP. ATP + Uridine <=> ADP + UMP (R00964, EC 2.7.1.48). Catalysed by uridine kinase: GT50_04170, GT50_10360.
Uridine => UMP. GTP + Uridine <=> GDP + UMP (R00968, EC 2.7.1.48). Catalysed by uridine kinase: GT50_04170, GT50_10360.
Uridine <=> Uracil. Uridine + Orthophosphate <=> Uracil + alpha-D-Ribose 1-phosphate (R01876, EC 2.4.2.2). Catalysed by pyrimidine-nucleoside phosphorylase: deoA (GT50_15585).
CMP => Cytidine. CMP + H2O <=> Cytidine + Orthophosphate (R00511, EC 3.1.3.5, 3.1.3.-). Catalysed by 5'-nucleotidase: GT50_06585, GT50_17955; pyrimidine 5'-nucleotidase: GT50_03620.
Cytidine => CMP. ATP + Cytidine <=> ADP + CMP (R00513, EC 2.7.1.48). Catalysed by uridine kinase: GT50_04170, GT50_10360.
CMP <=> CDP. ATP + CMP <=> ADP + CDP (R00512, EC 2.7.4.25). Catalysed by CMP/dCMP kinase: GT50_16045.
Cytidine => CMP. GTP + Cytidine <=> GDP + CMP (R00517, EC 2.7.1.48). Catalysed by uridine kinase: GT50_04170, GT50_10360.
Cytidine => Uridine. Cytidine + H2O <=> Uridine + Ammonia (R01878, EC 3.5.4.5). Catalysed by cytidine deaminase: GT50_03840.
Cytidine <=> Cytosine. Cytidine + Orthophosphate <=> Cytosine + alpha-D-Ribose 1-phosphate (R02296, EC 2.4.2.2). Catalysed by pyrimidine-nucleoside phosphorylase: deoA.
dCMP => dUMP. dCMP + H2O <=> dUMP + Ammonia (R01663, EC 3.5.4.12). Catalysed by dCMP deaminase: GT50_03990.
dUMP => dUDP. ATP + dUMP <=> ADP + dUDP (R02098, EC 2.7.4.9). Catalysed by dTMP kinase: GT50_09485.
dUMP => Deoxyuridine. dUMP + H2O <=> Deoxyuridine + Orthophosphate (R02102, EC 3.1.3.5, 3.1.3.-). Catalysed by 5'-nucleotidase: GT50_06585, GT50_17955; pyrimidine 5'-nucleotidase: GT50_03620.
Deoxyuridine => dUMP. ATP + Deoxyuridine <=> ADP + dUMP (R02099, EC 2.7.1.21). Catalysed by thymidine kinase: GT50_08635.
dCMP => Deoxycytidine. dCMP + H2O <=> Deoxycytidine + Orthophosphate (R01664, EC 3.1.3.5, 3.1.3.-). Catalysed by 5'-nucleotidase: GT50_06585, GT50_17955; pyrimidine 5'-nucleotidase: GT50_03620.
dCMP <=> dCDP. ATP + dCMP <=> ADP + dCDP (R01665, EC 2.7.4.25). Catalysed by CMP/dCMP kinase: GT50_16045.
Deoxycytidine => Deoxyuridine. Deoxycytidine + H2O <=> Deoxyuridine + Ammonia (R02485, EC 3.5.4.5). Catalysed by cytidine deaminase: GT50_03840.
dTMP => Thymidine. dTMP + H2O <=> Thymidine + Orthophosphate (R01569, EC 3.1.3.5, 3.1.3.-). Catalysed by 5'-nucleotidase: GT50_06585, GT50_17955; pyrimidine 5'-nucleotidase: GT50_03620.
Thymidine => dTMP. ATP + Thymidine <=> ADP + dTMP (R01567, EC 2.7.1.21). Catalysed by thymidine kinase: GT50_08635.
Thymidine <=> Thymine. Thymidine + Orthophosphate <=> Thymine + 2-Deoxy-D-ribose 1-phosphate (R01570, EC 2.4.2.2). Catalysed by pyrimidine-nucleoside phosphorylase: deoA.
dTTP => dTMP. dTTP + H2O <=> dTMP + Diphosphate (R11323, EC 3.6.1.-). Catalysed by nucleoside triphosphate pyrophosphatase: GT50_04540.
Adenosine <=> Adenine. Adenosine + Orthophosphate <=> Adenine + alpha-D-Ribose 1-phosphate (R01561, EC 2.4.2.1). Catalysed by purine-nucleoside phosphorylase: GT50_15580; purine-nucleoside phosphorylase: GT50_19015; purine-nucleoside/S-methyl-5'-thioadenosine phosphorylase / adenosine deaminase: GT50_02955.
Xanthine => Xanthosine 5'-phosphate. Xanthosine 5'-phosphate + Diphosphate <=> Xanthine + 5-Phospho-alpha-D-ribose 1-diphosphate (R02142, EC 2.4.2.22, 2.4.2.8). Catalysed by hypoxanthine phosphoribosyltransferase: GT50_09705; xanthine phosphoribosyltransferase: GT50_19205.
Xanthosine 5'-phosphate => Xanthosine. Xanthosine 5'-phosphate + H2O <=> Xanthosine + Orthophosphate (R02719, EC 3.1.3.5). Catalysed by 5'-nucleotidase: GT50_06585, GT50_17955.
Xanthosine <=> Xanthine. Xanthosine + Orthophosphate <=> Xanthine + alpha-D-Ribose 1-phosphate (R02297, EC 2.4.2.1). Catalysed by purine-nucleoside phosphorylase: GT50_15580; purine-nucleoside phosphorylase: GT50_19015.
UTP => UMP. UTP + H2O <=> UMP + Diphosphate (R00662, EC 3.6.1.-). Catalysed by nucleoside triphosphate pyrophosphatase: GT50_04540.
CTP => CMP. CTP + H2O <=> CMP + Diphosphate (R00515, EC 3.6.1.-). Catalysed by nucleoside triphosphate pyrophosphatase: GT50_04540.
XTP => Xanthosine 5'-phosphate. XTP + H2O <=> Xanthosine 5'-phosphate + Diphosphate (R02720, EC 3.6.1.66). Catalysed by XTP/dITP diphosphohydrolase: GT50_04785.
dIDP <=> dITP. ATP + dIDP <=> ADP + dITP (R03530, EC 2.7.4.6). Catalysed by nucleoside-diphosphate kinase: GT50_16140.
dITP => 2'-Deoxyinosine 5'-phosphate. dITP + H2O <=> 2'-Deoxyinosine 5'-phosphate + Diphosphate (R03531, EC 3.6.1.66). Catalysed by XTP/dITP diphosphohydrolase: GT50_04785.
2'-Deoxyinosine 5'-phosphate => Deoxyinosine. 2'-Deoxyinosine 5'-phosphate + H2O <=> Deoxyinosine + Orthophosphate (R12958, EC 3.1.3.5). Catalysed by 5'-nucleotidase: GT50_06585, GT50_17955.
Deoxyinosine <=> Hypoxanthine. Deoxyinosine + Orthophosphate <=> Hypoxanthine + 2-Deoxy-D-ribose 1-phosphate (R02748, EC 2.4.2.1). Catalysed by purine-nucleoside phosphorylase: GT50_15580; purine-nucleoside phosphorylase: GT50_19015.
XTP => XDP. XTP + H2O <=> XDP + Orthophosphate (R12589, EC 3.6.1.73). Catalysed by inosine/xanthosine triphosphatase: yjjX (GT50_05625).
ITP => IDP. ITP + H2O <=> IDP + Orthophosphate (R00719, EC 3.6.1.73). Catalysed by inosine/xanthosine triphosphatase: yjjX.
IDP <=> ITP. ATP + IDP <=> ADP + ITP (R00722, EC 2.7.4.6). Catalysed by nucleoside-diphosphate kinase: GT50_16140.
dAMP <=> dADP. ATP + dAMP <=> ADP + dADP (R01547, EC 2.7.4.3). Catalysed by adenylate kinase: GT50_10130.
dAMP => Deoxyadenosine. dAMP + H2O <=> Deoxyadenosine + Orthophosphate (R02088, EC 3.1.3.5). Catalysed by 5'-nucleotidase: GT50_06585, GT50_17955.
Deoxyadenosine <=> Adenine. Deoxyadenosine + Orthophosphate <=> Adenine + 2-Deoxy-D-ribose 1-phosphate (R02557, EC 2.4.2.1). Catalysed by purine-nucleoside phosphorylase: GT50_15580; purine-nucleoside phosphorylase: GT50_19015.

## Modules complete in this genome
Adenine ribonucleotide biosynthesis, IMP => ADP,ATP (M00049)
Guanine ribonucleotide biosynthesis, IMP => GDP,GTP (M00050)
Pyrimidine ribonucleotide biosynthesis, UMP => UDP/UTP,CDP/CTP (M00052)
Deoxyribonucleotide biosynthesis, ADP/GDP/CDP/UDP => dATP/dGTP/dCTP/dUTP (M00053)
